One subsystem of ModelinRefCondition_dgdg182_9_12_c (bgoli/cbmpy-dev), a genome-scale metabolic model of an organism or community that the file does not name: 24 reactions.
The model file names no subsystems; reactions are grouped by the subsystem or pathway that their identifiers have in BiGG, VMH, KEGG or MetaCyc, so a group may be only a fragment of its pathway.

1. glycerol-3-phosphate acyltransferase (C16_1), EC 2.3.1.15
   cis-hexadec-9-enoyl-[acyl-carrier protein] (n-C16_1) + Glycerol 3-phosphate → acyl carrier protein + 1-hexadec-9-enoyl-sn-glycerol 3-phosphate  (cytosol)

2. 1-hexadec-7-enoyl-sn-glycerol 3-phosphate O-acyltransferase (n-C16_1), EC 2.3.1.51
   cis-hexadec-9-enoyl-[acyl-carrier protein] (n-C16_1) + 1-hexadec-9-enoyl-sn-glycerol 3-phosphate → acyl carrier protein + 1,2-dihexadec-9-enoyl-sn-glycerol 3-phosphate  (cytosol)

3. Phosphatidate phosphatase (n-C16_1)
   H2O + 1,2-dihexadec-9-enoyl-sn-glycerol 3-phosphate → Phosphate + 1,2-Diacyl-sn-glycerol (dihexadec-9-enoyl, n-C16_1)  (cytosol)

4. CDP-diacylglycerol synthetase (n-C16_1), EC 2.7.7.41
   H+ + 1,2-dihexadec-9-enoyl-sn-glycerol 3-phosphate + CTP → Diphosphate + CDP-1,2-dihexadec-9-enoylglycerol  (cytosol)

5. Phosphatidylglycerol synthase (n-C16_1), EC 2.7.8.5
   CDP-1,2-dihexadec-9-enoylglycerol + Glycerol 3-phosphate → H+ + CMP + Phosphatidylglycerophosphate (dihexadec-9-enoyl, n-C16_1)  (cytosol)

6. phosphatidylglycerol phosphate phosphatase (n-C16_1), EC 3.1.3.27
   H2O + Phosphatidylglycerophosphate (dihexadec-9-enoyl, n-C16_1) → Phosphate + Phosphatidylglycerol (dihexadec-9-enoyl, n-C16_1)  (cytosol)

7. glycerol-3-phosphate acyltransferase (C16_0), EC 2.3.1.15
   Palmitoyl-ACP (n-C16_0ACP) + Glycerol 3-phosphate → acyl carrier protein + 1-hexadecanoyl-sn-glycerol 3-phosphate  (cytosol)

8. 1-hexadecanoyl-sn-glycerol 3-phosphate O-acyltransferase (n-C16_0), EC 2.3.1.51
   Palmitoyl-ACP (n-C16_0ACP) + 1-hexadecanoyl-sn-glycerol 3-phosphate → acyl carrier protein + 1,2-dihexadecanoyl-sn-glycerol 3-phosphate  (cytosol)

9. CDP-diacylglycerol synthetase (n-C16_0), EC 2.7.7.41
   H+ + 1,2-dihexadecanoyl-sn-glycerol 3-phosphate + CTP → Diphosphate + CDP-1,2-dihexadecanoylglycerol  (cytosol)

10. Phosphatidylglycerol synthase (n-C16_0), EC 2.7.8.5
   CDP-1,2-dihexadecanoylglycerol + Glycerol 3-phosphate → H+ + CMP + Phosphatidylglycerophosphate (dihexadecanoyl, n-C16_0)  (cytosol)

11. phosphatidylglycerol phosphate phosphatase (n-C16_0), EC 3.1.3.27
   H2O + Phosphatidylglycerophosphate (dihexadecanoyl, n-C16_0) → Phosphate + Phosphatidylglycerol (dihexadecanoyl, n-C16_0)  (cytosol)

12. Phosphatidate phosphatase (n-C16_0), EC 3.1.3.4
   H2O + 1,2-dihexadecanoyl-sn-glycerol 3-phosphate → Phosphate + 1,2-Diacyl-sn-glycerol (dihexadecanoyl, n-C16_0)  (cytosol)

13. glycerol-3-phosphate acyltransferase (C18_1), EC 2.3.1.15
   cis-octadec-11-enoyl-[acyl-carrier protein] (n-C18_1) + Glycerol 3-phosphate → acyl carrier protein + 1-octadec-11-enoyl-sn-glycerol 3-phosphate  (cytosol)

14. 1-octadec-7-enoyl-sn-glycerol 3-phosphate O-acyltransferase (n-C18_1), EC 2.3.1.51
   1-octadec-11-enoyl-sn-glycerol 3-phosphate + cis-octadec-11-enoyl-[acyl-carrier protein] (n-C18_1) → acyl carrier protein + 1,2-dioctadec-11-enoyl-sn-glycerol 3-phosphate  (cytosol)

15. CDP-diacylglycerol synthetase (n-C18_1), EC 2.7.7.41
   H+ + 1,2-dioctadec-11-enoyl-sn-glycerol 3-phosphate + CTP → Diphosphate + CDP-1,2-dioctadec-11-enoylglycerol  (cytosol)

16. Phosphatidylglycerol synthase (n-C18_1), EC 2.7.8.5
   CDP-1,2-dioctadec-11-enoylglycerol + Glycerol 3-phosphate → H+ + CMP + Phosphatidylglycerophosphate (dioctadec-11-enoyl, n-C18_1)  (cytosol)

17. phosphatidylglycerol phosphate phosphatase (n-C18_1), EC 3.1.3.27
   H2O + Phosphatidylglycerophosphate (dioctadec-11-enoyl, n-C18_1) → Phosphate + Phosphatidylglycerol (dioctadec-enoyl, n-C18_1)  (cytosol)

18. Phosphatidate phosphatase (n-C18_1)
   H2O + 1,2-dioctadec-11-enoyl-sn-glycerol 3-phosphate → Phosphate + 1,2-Diacyl-sn-glycerol (dioctadec-11-enoyl, n-C18_1)  (cytosol)

19. glycerol-3-phosphate acyltransferase (C18_0), EC 2.3.1.15
   Octadecanoyl-ACP (n-C18_0ACP) + Glycerol 3-phosphate → acyl carrier protein + 1-octadecanoyl-sn-glycerol 3-phosphate  (cytosol)

20. 1-octadecanoyl-sn-glycerol 3-phosphate O-acyltransferase (n-C18_0), EC 2.3.1.51
   1-octadecanoyl-sn-glycerol 3-phosphate + Octadecanoyl-ACP (n-C18_0ACP) → acyl carrier protein + 1,2-dioctadecanoyl-sn-glycerol 3-phosphate  (cytosol)

21. Phosphatidate phosphatase (n-C18_0)
   H2O + 1,2-dioctadecanoyl-sn-glycerol 3-phosphate → Phosphate + 1,2-Diacyl-sn-glycerol (dioctadecanoyl, n-C18_0)  (cytosol)

22. CDP-diacylglycerol synthetase (n-C18_0), EC 2.7.7.41
   H+ + 1,2-dioctadecanoyl-sn-glycerol 3-phosphate + CTP → Diphosphate + CDP-1,2-dioctadecanoylglycerol  (cytosol)

23. Phosphatidylglycerol synthase (n-C18_0), EC 2.7.8.5
   CDP-1,2-dioctadecanoylglycerol + Glycerol 3-phosphate → H+ + CMP + Phosphatidylglycerophosphate (dioctadecanoyl, n-C18_0)  (cytosol)

24. phosphatidylglycerol phosphate phosphatase (n-C18_0), EC 3.1.3.27
   H2O + Phosphatidylglycerophosphate (dioctadecanoyl, n-C18_0) → Phosphate + Phosphatidylglycerol (dioctadecanoyl, n-C18_0)  (cytosol)

Subsystem: Glycerophospholipid metabolism